A KEGG organism pathway
Organism: Lentilactobacillus buchneri subsp. silagei CD034 (Prokaryotes > Bacteria > Bacilli > Lentilactobacillus)
Projected from a reference pathway through KEGG orthologs, so not all of it need apply to this organism.

## Reaction sequence 1
1) L-Aspartate => 4-Phospho-L-aspartate. ATP + L-Aspartate <=> ADP + 4-Phospho-L-aspartate (R00480, EC 2.7.2.4). Catalysed by aspartate kinase: lysc1 (LBUCD034_2078), lysc3 (LBUCD034_2405).
2) 4-Phospho-L-aspartate => L-Aspartate 4-semialdehyde. L-Aspartate 4-semialdehyde + Orthophosphate + NADP+ <=> 4-Phospho-L-aspartate + NADPH + H+ (R02291, EC 1.2.1.11). Catalysed by aspartate-semialdehyde dehydrogenase: asd (LBUCD034_2071).
3) L-Aspartate 4-semialdehyde => (2S,4S)-4-Hydroxy-2,3,4,5-tetrahydrodipicolinate. L-Aspartate 4-semialdehyde + Pyruvate <=> (2S,4S)-4-Hydroxy-2,3,4,5-tetrahydrodipicolinate + H2O (R10147, EC 4.3.3.7). Catalysed by 4-hydroxy-tetrahydrodipicolinate synthase: dapA (LBUCD034_2074).
4) (2S,4S)-4-Hydroxy-2,3,4,5-tetrahydrodipicolinate => 2,3,4,5-Tetrahydrodipicolinate. 2,3,4,5-Tetrahydrodipicolinate + NAD+ + H2O <=> (2S,4S)-4-Hydroxy-2,3,4,5-tetrahydrodipicolinate + NADH + H+ (R04198, EC 1.17.1.8). Catalysed by 4-hydroxy-tetrahydrodipicolinate reductase: dapB (LBUCD034_2073). Alternatively: 2,3,4,5-Tetrahydrodipicolinate + NADP+ + H2O <=> (2S,4S)-4-Hydroxy-2,3,4,5-tetrahydrodipicolinate + NADPH + H+ (R04199, EC 1.17.1.8). Catalysed by 4-hydroxy-tetrahydrodipicolinate reductase: dapB.
5) 2,3,4,5-Tetrahydrodipicolinate => N-Acetyl-L-2-amino-6-oxopimelate. 2,3,4,5-Tetrahydrodipicolinate + Acetyl-CoA + H2O <=> N-Acetyl-L-2-amino-6-oxopimelate + CoA (R04364, EC 2.3.1.89). Catalysed by tetrahydrodipicolinate N-acetyltransferase: dapD (LBUCD034_2076).
6) N-Acetyl-L-2-amino-6-oxopimelate => N6-Acetyl-LL-2,6-diaminoheptanedioate. N6-Acetyl-LL-2,6-diaminoheptanedioate + 2-Oxoglutarate <=> N-Acetyl-L-2-amino-6-oxopimelate + L-Glutamate (R04467, EC 2.6.1.-). Catalysed by aminotransferase: arat1 (LBUCD034_0209), arat5 (LBUCD034_0325), dapC (LBUCD034_2072).
7) N6-Acetyl-LL-2,6-diaminoheptanedioate => LL-2,6-Diaminoheptanedioate. N6-Acetyl-LL-2,6-diaminoheptanedioate + H2O <=> Acetate + LL-2,6-Diaminoheptanedioate (R02733, EC 3.5.1.47). Catalysed by N-acetyldiaminopimelate deacetylase: dape7 (LBUCD034_2075).
8) LL-2,6-Diaminoheptanedioate <=> meso-2,6-Diaminoheptanedioate (R02735, EC 5.1.1.7). Catalysed by diaminopimelate epimerase: dapF (LBUCD034_2079).
9) meso-2,6-Diaminoheptanedioate => L-Lysine. meso-2,6-Diaminoheptanedioate <=> L-Lysine + CO2 (R00451, EC 4.1.1.20). Catalysed by diaminopimelate decarboxylase: lysA (LBUCD034_2077).

## Reaction sequence 2 (genes listed for only part of it)
1) L-Aspartate => 4-Phospho-L-aspartate. Reaction R00480 (lysc1, lysc3), as in step 1 of reaction sequence 1.
2) 4-Phospho-L-aspartate => L-Aspartate 4-semialdehyde. Reaction R02291 (asd), as in step 2 of reaction sequence 1.
3) L-Aspartate 4-semialdehyde => L-Homoserine. L-Homoserine + NAD+ <=> L-Aspartate 4-semialdehyde + NADH + H+ (R01773, EC 1.1.1.3). Catalysed by homoserine dehydrogenase: thrA (LBUCD034_2406). Alternatively: L-Homoserine + NADP+ <=> L-Aspartate 4-semialdehyde + NADPH + H+ (R01775, EC 1.1.1.3). Catalysed by homoserine dehydrogenase: thrA.
4) L-Homoserine => O-Succinyl-L-homoserine. Succinyl-CoA + L-Homoserine <=> CoA + O-Succinyl-L-homoserine (R01777, EC 2.3.1.46). Catalysed by homoserine O-succinyltransferase/O-acetyltransferase: metA (LBUCD034_1858).
5) O-Succinyl-L-homoserine => L-Cystathionine. O-Succinyl-L-homoserine + L-Cysteine <=> L-Cystathionine + Succinate (R03260, EC 2.5.1.48). Catalysed by cystathionine gamma-synthase: metB (LBUCD034_0676).
6) From the product of step 3: L-Homoserine => O-Phospho-L-homoserine. ATP + L-Homoserine <=> ADP + O-Phospho-L-homoserine (R01771, EC 2.7.1.39). Catalysed by homoserine kinase: thrb1 (LBUCD034_1543), thrb3 (LBUCD034_2408).
7) O-Phospho-L-homoserine => L-Cystathionine. Reaction R13363. No gene is listed for this step.
8) L-Cystathionine => L-Homocysteine. L-Cystathionine + H2O <=> L-Homocysteine + Ammonia + Pyruvate (R01286, EC 4.4.1.13). Catalysed by cysteine-S-conjugate beta-lyase: LBUCD034_2290; cysteine-S-conjugate beta-lyase: patB (LBUCD034_0657).
9) L-Homocysteine => L-Methionine. 5-Methyltetrahydropteroyltri-L-glutamate + L-Homocysteine <=> Tetrahydropteroyltri-L-glutamate + L-Methionine (R04405, EC 2.1.1.14). Catalysed by 5-methyltetrahydropteroyltriglutamate--homocysteine methyltransferase: metE (LBUCD034_0367).

## Reaction sequence 3
1) 5-Phospho-alpha-D-ribose 1-diphosphate => 1-(5-Phospho-D-ribosyl)-ATP. 1-(5-Phospho-D-ribosyl)-ATP + Diphosphate <=> ATP + 5-Phospho-alpha-D-ribose 1-diphosphate (R01071, EC 2.4.2.17). Catalysed by ATP phosphoribosyltransferase: hisG (LBUCD034_0757); ATP phosphoribosyltransferase regulatory subunit: hisZ (LBUCD034_0756).
2) 1-(5-Phospho-D-ribosyl)-ATP => Phosphoribosyl-AMP. 1-(5-Phospho-D-ribosyl)-ATP + H2O <=> Phosphoribosyl-AMP + Diphosphate (R04035, EC 3.6.1.31). Catalysed by phosphoribosyl-ATP pyrophosphohydrolase: hisE (LBUCD034_0763).
3) Phosphoribosyl-AMP => 5-(5-Phospho-D-ribosylaminoformimino)-1-(5-phosphoribosyl)-imidazole-4-carboxamide. Phosphoribosyl-AMP + H2O <=> 5-(5-Phospho-D-ribosylaminoformimino)-1-(5-phosphoribosyl)-imidazole-4-carboxamide (R04037, EC 3.5.4.19). Catalysed by phosphoribosyl-AMP cyclohydrolase: hisI (LBUCD034_0762).
4) 5-(5-Phospho-D-ribosylaminoformimino)-1-(5-phosphoribosyl)-imidazole-4-carboxamide <=> N-(5'-Phospho-D-1'-ribulosylformimino)-5-amino-1-(5''-phospho-D-ribosyl)-4-imidazolecarboxamide (R04640, EC 5.3.1.16). Catalysed by phosphoribosylformimino-5-aminoimidazole carboxamide ribotide isomerase: hisA (LBUCD034_0760).
5) N-(5'-Phospho-D-1'-ribulosylformimino)-5-amino-1-(5''-phospho-D-ribosyl)-4-imidazolecarboxamide => D-erythro-1-(Imidazol-4-yl)glycerol 3-phosphate. N-(5'-Phospho-D-1'-ribulosylformimino)-5-amino-1-(5''-phospho-D-ribosyl)-4-imidazolecarboxamide + L-Glutamine <=> D-erythro-1-(Imidazol-4-yl)glycerol 3-phosphate + 1-(5'-Phosphoribosyl)-5-amino-4-imidazolecarboxamide + L-Glutamate (R04558, EC 4.3.2.10). Catalysed by imidazole glycerol-phosphate synthase subunit HisF: hisF (LBUCD034_0761); imidazole glycerol-phosphate synthase subunit HisH: hisH (LBUCD034_0759).
6) D-erythro-1-(Imidazol-4-yl)glycerol 3-phosphate => 3-(Imidazol-4-yl)-2-oxopropyl phosphate. D-erythro-1-(Imidazol-4-yl)glycerol 3-phosphate <=> 3-(Imidazol-4-yl)-2-oxopropyl phosphate + H2O (R03457, EC 4.2.1.19). Catalysed by imidazoleglycerol-phosphate dehydratase: hisB (LBUCD034_0758).
7) 3-(Imidazol-4-yl)-2-oxopropyl phosphate => L-Histidinol phosphate. L-Histidinol phosphate + 2-Oxoglutarate <=> 3-(Imidazol-4-yl)-2-oxopropyl phosphate + L-Glutamate (R03243, EC 2.6.1.9). Catalysed by histidinol-phosphate aminotransferase: hisc1 (LBUCD034_0764), hisc3 (LBUCD034_1875).
8) L-Histidinol phosphate => L-Histidinol. L-Histidinol phosphate + H2O <=> L-Histidinol + Orthophosphate (R03013, EC 3.1.3.15). Catalysed by histidinol-phosphatase (PHP family): hisJ (LBUCD034_0755).
9) L-Histidinol => L-Histidinal. L-Histidinol + NAD+ <=> L-Histidinal + NADH + H+ (R03012, EC 1.1.1.23). Catalysed by histidinol dehydrogenase: hisD (LBUCD034_0669).
10) L-Histidinal => L-Histidine. L-Histidinal + H2O + NAD+ <=> L-Histidine + NADH + H+ (R01163, EC 1.1.1.23). Catalysed by histidinol dehydrogenase: hisD.

## Reaction sequence 4
1) Chorismate => Anthranilate. Chorismate + Ammonia <=> Anthranilate + Pyruvate + H2O (R00985, EC 4.1.3.27). Catalysed by anthranilate synthase component I: trpE (LBUCD034_2446); anthranilate synthase component II: pabA (LBUCD034_2447). Alternatively: Chorismate + L-Glutamine <=> Anthranilate + Pyruvate + L-Glutamate (R00986, EC 4.1.3.27). Catalysed by anthranilate synthase component I: trpE; anthranilate synthase component II: pabA.
2) Anthranilate => N-(5-Phospho-D-ribosyl)anthranilate. N-(5-Phospho-D-ribosyl)anthranilate + Diphosphate <=> Anthranilate + 5-Phospho-alpha-D-ribose 1-diphosphate (R01073, EC 2.4.2.18). Catalysed by anthranilate phosphoribosyltransferase: trpD (LBUCD034_2311).
3) N-(5-Phospho-D-ribosyl)anthranilate <=> 1-(2-Carboxyphenylamino)-1-deoxy-D-ribulose 5-phosphate (R03509, EC 5.3.1.24). Catalysed by phosphoribosylanthranilate isomerase: trpF (LBUCD034_2313).
4) 1-(2-Carboxyphenylamino)-1-deoxy-D-ribulose 5-phosphate => Indoleglycerol phosphate. 1-(2-Carboxyphenylamino)-1-deoxy-D-ribulose 5-phosphate <=> Indoleglycerol phosphate + CO2 + H2O (R03508, EC 4.1.1.48). Catalysed by indole-3-glycerol phosphate synthase: trpC (LBUCD034_2312).
5) Indoleglycerol phosphate => L-Tryptophan. L-Serine + Indoleglycerol phosphate <=> L-Tryptophan + D-Glyceraldehyde 3-phosphate + H2O (R02722, EC 4.2.1.20). Catalysed by tryptophan synthase alpha chain: trpA (LBUCD034_2315); tryptophan synthase beta chain: trpB (LBUCD034_2314).

## Reaction sequence 5
1) Glycerone phosphate <=> D-Glyceraldehyde 3-phosphate. D-Glyceraldehyde 3-phosphate <=> Glycerone phosphate (R01015, EC 5.3.1.1). Catalysed by triosephosphate isomerase (TIM): tpiA (LBUCD034_1446).
2) D-Glyceraldehyde 3-phosphate <=> 3-Phospho-D-glyceroyl phosphate. D-Glyceraldehyde 3-phosphate + Orthophosphate + NAD+ <=> 3-Phospho-D-glyceroyl phosphate + NADH + H+ (R01061, EC 1.2.1.12). Catalysed by glyceraldehyde 3-phosphate dehydrogenase (phosphorylating): gapA1 (LBUCD034_1448), gapA2 (LBUCD034_2181).
3) 3-Phospho-D-glyceroyl phosphate <=> 3-Phospho-D-glycerate. ATP + 3-Phospho-D-glycerate <=> ADP + 3-Phospho-D-glyceroyl phosphate (R01512, EC 2.7.2.3). Catalysed by phosphoglycerate kinase: pgk (LBUCD034_1447).
4) 3-Phospho-D-glycerate <=> 2-Phospho-D-glycerate. 2-Phospho-D-glycerate <=> 3-Phospho-D-glycerate (R01518, EC 5.4.2.11). Catalysed by 2,3-bisphosphoglycerate-dependent phosphoglycerate mutase: gpmA (LBUCD034_0626), pgm3 (LBUCD034_1534).
5) 2-Phospho-D-glycerate <=> Phosphoenolpyruvate. 2-Phospho-D-glycerate <=> Phosphoenolpyruvate + H2O (R00658, EC 4.2.1.11). Catalysed by enolase 1/2/3: eno (LBUCD034_1445).
6) Phosphoenolpyruvate => Pyruvate. ATP + Pyruvate <=> ADP + Phosphoenolpyruvate (R00200, EC 2.7.1.40). Catalysed by pyruvate kinase: pyk (LBUCD034_1164).

## Reaction sequence 6
1) L-Glutamate => N-Acetyl-L-glutamate. Acetyl-CoA + L-Glutamate <=> CoA + N-Acetyl-L-glutamate (R00259, EC 2.3.1.1). Catalysed by glutamate N-acetyltransferase / amino-acid N-acetyltransferase: argJ (LBUCD034_1853); N-acetylglutamate synthase: LBUCD034_1232.
2) N-Acetyl-L-glutamate => N-Acetyl-L-glutamate 5-phosphate. ATP + N-Acetyl-L-glutamate <=> ADP + N-Acetyl-L-glutamate 5-phosphate (R02649, EC 2.7.2.8). Catalysed by acetylglutamate kinase: argB (LBUCD034_1852).
3) N-Acetyl-L-glutamate 5-phosphate => N-Acetyl-L-glutamate 5-semialdehyde. N-Acetyl-L-glutamate 5-semialdehyde + Orthophosphate + NADP+ <=> N-Acetyl-L-glutamate 5-phosphate + NADPH + H+ (R03443, EC 1.2.1.38). Catalysed by N-acetyl-gamma-glutamyl-phosphate reductase: argC (LBUCD034_1854).
4) N-Acetyl-L-glutamate 5-semialdehyde => N-Acetylornithine. N-Acetylornithine + 2-Oxoglutarate <=> N-Acetyl-L-glutamate 5-semialdehyde + L-Glutamate (R02283, EC 2.6.1.11). Catalysed by acetylornithine/N-succinyldiaminopimelate aminotransferase: argD (LBUCD034_1851).
5) N-Acetylornithine => L-Ornithine. N-Acetylornithine + L-Glutamate <=> L-Ornithine + N-Acetyl-L-glutamate (R02282, EC 2.3.1.35). Catalysed by glutamate N-acetyltransferase / amino-acid N-acetyltransferase: argJ.

## Reaction sequence 7
1) L-Glutamate => L-Glutamyl 5-phosphate. ATP + L-Glutamate <=> ADP + L-Glutamyl 5-phosphate (R00239, EC 2.7.2.11). Catalysed by glutamate 5-kinase: proB (LBUCD034_2088).
2) L-Glutamyl 5-phosphate => L-Glutamate 5-semialdehyde. L-Glutamate 5-semialdehyde + Orthophosphate + NADP+ <=> L-Glutamyl 5-phosphate + NADPH + H+ (R03313, EC 1.2.1.41). Catalysed by glutamate-5-semialdehyde dehydrogenase: proA (LBUCD034_2089).
3) L-Glutamate 5-semialdehyde => (S)-1-Pyrroline-5-carboxylate. L-Glutamate 5-semialdehyde <=> (S)-1-Pyrroline-5-carboxylate + H2O (R03314). Non-enzymatic.
4) (S)-1-Pyrroline-5-carboxylate => L-Proline. L-Proline + NADP+ <=> (S)-1-Pyrroline-5-carboxylate + NADPH + H+ (R01251, EC 1.5.1.2). Catalysed by pyrroline-5-carboxylate reductase: proC (LBUCD034_1555).

## Reaction sequence 8
1) D-Fructose 6-phosphate <=> D-arabino-Hex-3-ulose 6-phosphate. D-arabino-Hex-3-ulose 6-phosphate <=> D-Fructose 6-phosphate (R05339, EC 5.3.1.27). Catalysed by 6-phospho-3-hexuloisomerase: hxlB (LBUCD034_0078).
2) D-arabino-Hex-3-ulose 6-phosphate <=> D-Ribulose 5-phosphate. D-Ribulose 5-phosphate + Formaldehyde <=> D-arabino-Hex-3-ulose 6-phosphate (R05338, EC 4.1.2.43). Catalysed by 3-hexulose-6-phosphate synthase: hxlA (LBUCD034_0077).
3) D-Ribulose 5-phosphate <=> D-Ribose 5-phosphate. D-Ribose 5-phosphate <=> D-Ribulose 5-phosphate (R01056, EC 5.3.1.6). Catalysed by ribose 5-phosphate isomerase A: rpiA (LBUCD034_1532).

## Reaction sequence 9
1) Carbamoyl phosphate + L-Ornithine => L-Citrulline. Carbamoyl phosphate + L-Ornithine <=> Orthophosphate + L-Citrulline (R01398, EC 2.1.3.3). Catalysed by ornithine carbamoyltransferase: arcB (LBUCD034_0505).
2) L-Citrulline + L-Aspartate => N-(L-Arginino)succinate. ATP + L-Citrulline + L-Aspartate <=> AMP + Diphosphate + N-(L-Arginino)succinate (R01954, EC 6.3.4.5). Catalysed by argininosuccinate synthase: argG (LBUCD034_0806).
3) N-(L-Arginino)succinate => L-Arginine + Fumarate. N-(L-Arginino)succinate <=> Fumarate + L-Arginine (R01086, EC 4.3.2.1). Catalysed by argininosuccinate lyase: argH (LBUCD034_0807).

## Reaction sequence 10 (genes listed for only part of it)
1) L-Aspartate => 4-Phospho-L-aspartate. Reaction R00480 (lysc1, lysc3), as in step 1 of reaction sequence 1.
2) 4-Phospho-L-aspartate => L-Aspartate 4-semialdehyde. Reaction R02291 (asd), as in step 2 of reaction sequence 1.
3) L-Aspartate 4-semialdehyde => (2S,4S)-4-Hydroxy-2,3,4,5-tetrahydrodipicolinate. Reaction R10147 (dapA), as in step 3 of reaction sequence 1.
4) (2S,4S)-4-Hydroxy-2,3,4,5-tetrahydrodipicolinate => 2,3,4,5-Tetrahydrodipicolinate. Reaction R04198 (dapB), as in step 4 of reaction sequence 1. Alternatively: Reaction R04199 (dapB), as in step 4 of reaction sequence 1.
5) 2,3,4,5-Tetrahydrodipicolinate => N-Succinyl-2-L-amino-6-oxoheptanedioate. Reaction R04365. No gene is listed for this step.
6) N-Succinyl-2-L-amino-6-oxoheptanedioate => N-Succinyl-LL-2,6-diaminoheptanedioate. N-Succinyl-LL-2,6-diaminoheptanedioate + 2-Oxoglutarate <=> N-Succinyl-2-L-amino-6-oxoheptanedioate + L-Glutamate (R04475, EC 2.6.1.17). Catalysed by acetylornithine/N-succinyldiaminopimelate aminotransferase: argD.
7) N-Succinyl-LL-2,6-diaminoheptanedioate => LL-2,6-Diaminoheptanedioate. N-Succinyl-LL-2,6-diaminoheptanedioate + H2O <=> Succinate + LL-2,6-Diaminoheptanedioate (R02734, EC 3.5.1.18). Catalysed by succinyl-diaminopimelate desuccinylase: dapE2 (LBUCD034_0091), dapE3 (LBUCD034_0218), pepv3 (LBUCD034_1973), dape5 (LBUCD034_2016).
8) LL-2,6-Diaminoheptanedioate => meso-2,6-Diaminoheptanedioate. Reaction R02735 (dapF), as in step 8 of reaction sequence 1.
9) meso-2,6-Diaminoheptanedioate => L-Lysine. Reaction R00451 (lysA), as in step 9 of reaction sequence 1.

## Reaction sequence 11 (genes listed for only part of it)
1) Phosphoenolpyruvate + D-Erythrose 4-phosphate => 2-Dehydro-3-deoxy-D-arabino-heptonate 7-phosphate. Phosphoenolpyruvate + D-Erythrose 4-phosphate + H2O <=> 2-Dehydro-3-deoxy-D-arabino-heptonate 7-phosphate + Orthophosphate (R01826, EC 2.5.1.54). Catalysed by 3-deoxy-7-phosphoheptulonate synthase: aroa3 (LBUCD034_2445).
2) 2-Dehydro-3-deoxy-D-arabino-heptonate 7-phosphate => 3-Dehydroquinate. 2-Dehydro-3-deoxy-D-arabino-heptonate 7-phosphate <=> 3-Dehydroquinate + Orthophosphate (R03083, EC 4.2.3.4). Catalysed by 3-dehydroquinate synthase: aroB (LBUCD034_2444).
3) 3-Dehydroquinate => 3-Dehydroshikimate. 3-Dehydroquinate <=> 3-Dehydroshikimate + H2O (R03084, EC 4.2.1.10). Catalysed by 3-dehydroquinate dehydratase I: aroD (LBUCD034_0277).
4) 3-Dehydroshikimate => Shikimate. Reaction R02413. No gene is listed for this step.
5) Shikimate => Shikimate 3-phosphate. ATP + Shikimate <=> ADP + Shikimate 3-phosphate (R02412, EC 2.7.1.71). Catalysed by shikimate kinase: aroK (LBUCD034_0285).
6) Shikimate 3-phosphate => 5-O-(1-Carboxyvinyl)-3-phosphoshikimate. Phosphoenolpyruvate + Shikimate 3-phosphate <=> Orthophosphate + 5-O-(1-Carboxyvinyl)-3-phosphoshikimate (R03460, EC 2.5.1.19). Catalysed by 3-phosphoshikimate 1-carboxyvinyltransferase: aroa1 (LBUCD034_0283).
7) 5-O-(1-Carboxyvinyl)-3-phosphoshikimate => Chorismate. 5-O-(1-Carboxyvinyl)-3-phosphoshikimate <=> Chorismate + Orthophosphate (R01714, EC 4.2.3.5). Catalysed by chorismate synthase: aroC (LBUCD034_0282).

## Reaction sequence 12
1) Chorismate <=> Prephenate (R01715, EC 5.4.99.5). Catalysed by chorismate mutase: LBUCD034_0281; chorismate mutase: LBUCD034_2409.
2) Prephenate => Phenylpyruvate. Prephenate <=> Phenylpyruvate + H2O + CO2 (R01373, EC 4.2.1.51). Catalysed by prephenate dehydratase: pheA (LBUCD034_0226).
3) Phenylpyruvate => L-Phenylalanine. L-Phenylalanine + 2-Oxoglutarate <=> Phenylpyruvate + L-Glutamate (R00694, EC 2.6.1.9). Catalysed by histidinol-phosphate aminotransferase: hisc1, hisc3.

## Reaction sequence 13
1) Chorismate => Prephenate. Reaction R01715 (LBUCD034_0281, LBUCD034_2409), as in step 1 of reaction sequence 12.
2) Prephenate => 3-(4-Hydroxyphenyl)pyruvate. Prephenate + NAD+ <=> 3-(4-Hydroxyphenyl)pyruvate + CO2 + NADH + H+ (R01728, EC 1.3.1.12). Catalysed by prephenate dehydrogenase: tyrA (LBUCD034_0284).
3) 3-(4-Hydroxyphenyl)pyruvate => L-Tyrosine. L-Tyrosine + 2-Oxoglutarate <=> 3-(4-Hydroxyphenyl)pyruvate + L-Glutamate (R00734, EC 2.6.1.9). Catalysed by histidinol-phosphate aminotransferase: hisc1, hisc3.

## Reaction sequence 14 (genes listed for only part of it)
1) L-Methionine => S-Adenosyl-L-methionine. Orthophosphate + Diphosphate + S-Adenosyl-L-methionine <=> ATP + L-Methionine + H2O (R00177, EC 2.5.1.6). Catalysed by S-adenosylmethionine synthetase: metK (LBUCD034_1400).
2) S-Adenosyl-L-methionine => S-Adenosyl-L-homocysteine. Reaction R10404. No gene is listed for this step.
3) S-Adenosyl-L-homocysteine => S-Ribosyl-L-homocysteine. S-Adenosyl-L-homocysteine + H2O <=> S-Ribosyl-L-homocysteine + Adenine (R00194, EC 3.2.2.9). Catalysed by adenosylhomocysteine nucleosidase: pfs (LBUCD034_0750).
4) S-Ribosyl-L-homocysteine => L-Homocysteine. S-Ribosyl-L-homocysteine <=> (S)-4,5-Dihydroxypentane-2,3-dione + L-Homocysteine (R01291, EC 4.4.1.21). Catalysed by S-ribosylhomocysteine lyase: luxS (LBUCD034_0368).
5) L-Homocysteine => L-Cystathionine. Reaction R10305. No gene is listed for this step.
6) L-Cystathionine => L-Cysteine. Reaction R01001. No gene is listed for this step.

## Reaction sequence 15 (genes listed for only part of it)
1) 3-Phospho-D-glycerate <=> 3-Phosphonooxypyruvate. 3-Phospho-D-glycerate + NAD+ <=> 3-Phosphonooxypyruvate + NADH + H+ (R01513, EC 1.1.1.95). Catalysed by D-3-phosphoglycerate dehydrogenase / 2-oxoglutarate reductase: LBUCD034_0059, LBUCD034_0066, sera1 (LBUCD034_0313), LBUCD034_0654, LBUCD034_0871.
2) 3-Phosphonooxypyruvate <=> O-Phospho-L-serine. O-Phospho-L-serine + 2-Oxoglutarate <=> 3-Phosphonooxypyruvate + L-Glutamate (R04173, EC 2.6.1.52). Catalysed by phosphoserine aminotransferase: serC (LBUCD034_0314).
3) O-Phospho-L-serine => L-Serine. Reaction R00582. No gene is listed for this step.

## Further reactions
- Pyruvate => (S)-2-Acetolactate. (S)-2-Acetolactate + CO2 <=> 2 Pyruvate (R00226, EC 2.2.1.6). Catalysed by acetolactate synthase I/II/III large subunit: als (LBUCD034_0052).
- 3-Methyl-2-oxobutanoic acid <=> L-Valine. L-Valine + 2-Oxoglutarate <=> 3-Methyl-2-oxobutanoic acid + L-Glutamate (R01214, EC 2.6.1.42). Catalysed by branched-chain amino acid aminotransferase: ilvE1 (LBUCD034_0753), ilvE2 (LBUCD034_0754).
- 2-Oxobutanoate => (S)-2-Aceto-2-hydroxybutanoate. Pyruvate + 2-Oxobutanoate <=> (S)-2-Aceto-2-hydroxybutanoate + CO2 (R08648, EC 2.2.1.6). Catalysed by acetolactate synthase I/II/III large subunit: als.
- (S)-3-Methyl-2-oxopentanoic acid <=> L-Isoleucine. L-Isoleucine + 2-Oxoglutarate <=> (S)-3-Methyl-2-oxopentanoic acid + L-Glutamate (R02199, EC 2.6.1.42). Catalysed by branched-chain amino acid aminotransferase: ilvE1, ilvE2.
- D-Xylulose 5-phosphate <=> D-Ribulose 5-phosphate. D-Ribulose 5-phosphate <=> D-Xylulose 5-phosphate (R01529, EC 5.1.3.1). Catalysed by ribulose-phosphate 3-epimerase: rpe (LBUCD034_1264).
- O-Phospho-L-homoserine => L-Threonine. O-Phospho-L-homoserine + H2O <=> L-Threonine + Orthophosphate (R01466, EC 4.2.3.1). Catalysed by threonine synthase: thrC (LBUCD034_2407).
- L-Arogenate => L-Phenylalanine. L-Arogenate <=> L-Phenylalanine + H2O + CO2 (R00691, EC 4.2.1.51). Catalysed by prephenate dehydratase: pheA.
- D-Ribose 5-phosphate => 5-Phospho-alpha-D-ribose 1-diphosphate. ATP + D-Ribose 5-phosphate <=> AMP + 5-Phospho-alpha-D-ribose 1-diphosphate (R01049, EC 2.7.6.1). Catalysed by ribose-phosphate pyrophosphokinase: prs (LBUCD034_0769), prsa3 (LBUCD034_1652).
- L-Aspartate => L-Asparagine. ATP + L-Aspartate + L-Glutamine + H2O <=> AMP + Diphosphate + L-Asparagine + L-Glutamate (R00578, EC 6.3.5.4). Catalysed by asparagine synthase (glutamine-hydrolysing): asnB (LBUCD034_1365).
- L-Glutamate => L-Glutamine. ATP + L-Glutamate + Ammonia <=> ADP + Orthophosphate + L-Glutamine (R00253, EC 6.3.1.2). Catalysed by glutamine synthetase: glnA (LBUCD034_1294).
- Glycine <=> L-Serine. 5,10-Methylenetetrahydrofolate + Glycine + H2O <=> Tetrahydrofolate + L-Serine (R00945, EC 2.1.2.1). Catalysed by glycine hydroxymethyltransferase: glyA (LBUCD034_0990).
- (S)-1-Pyrroline-5-carboxylate => L-Proline. L-Proline + NAD+ <=> (S)-1-Pyrroline-5-carboxylate + NADH + H+ (R01248, EC 1.5.1.2). Catalysed by pyrroline-5-carboxylate reductase: proC.
- L-Histidinol => L-Histidine. L-Histidinol + 2 NAD+ + H2O <=> L-Histidine + 2 NADH + 2 H+ (R01158, EC 1.1.1.23). Catalysed by histidinol dehydrogenase: hisD.
- L-Leucine <=> 4-Methyl-2-oxopentanoate. L-Leucine + 2-Oxoglutarate <=> 4-Methyl-2-oxopentanoate + L-Glutamate (R01090, EC 2.6.1.42). Catalysed by branched-chain amino acid aminotransferase: ilvE1, ilvE2.

The pathway described above: Biosynthesis of amino acids - Lentilactobacillus buchneri subsp. silagei CD034
KEGG pathway lbn01230
Class: Pathway map

## Modules complete in this genome
- Tryptophan biosynthesis, chorismate => tryptophan (M00023)
- Histidine biosynthesis, PRPP => histidine (M00026)
- Ornithine biosynthesis, glutamate => ornithine (M00028)
- Glycolysis, core module involving three-carbon compounds (M00002)
- PRPP biosynthesis, ribose-5P => PRPP (M00005)
- Lysine biosynthesis, acetyl-DAP pathway, aspartate => lysine (M00525)
- Proline biosynthesis, glutamate => proline (M00015)
- Methionine biosynthesis, aspartate => homoserine => methionine (M00017)
- Threonine biosynthesis, aspartate => homoserine => threonine (M00018)
- Pentose phosphate pathway, archaea, fructose-6P => ribose-5P (M00580)
- Arginine biosynthesis, ornithine => arginine (M00844)
